A KEGG organism pathway
Organism: Planococcus antarcticus (Prokaryotes > Bacteria > Bacilli > Planococcus) (part 2 of 2)
Projected from a reference pathway through KEGG orthologs, so not all of it need apply to this organism.

Reaction sequence 13
Step 7: N1-(5-Phospho-alpha-D-ribosyl)-5,6-dimethylbenzimidazole => alpha-Ribazole. N1-(5-Phospho-alpha-D-ribosyl)-5,6-dimethylbenzimidazole + H2O <=> alpha-Ribazole + Orthophosphate (R04594, EC 3.1.3.73). Catalysed by alpha-ribazole phosphatase: BBH88_06760.
Step 8: Adenosine-GDP-cobinamide + alpha-Ribazole => Cobamide coenzyme. Cobamide coenzyme + GMP <=> Adenosine-GDP-cobinamide + alpha-Ribazole (R05223, EC 2.7.8.26). Catalysed by adenosylcobinamide-GDP ribazoletransferase: BBH88_06755.

Reaction sequence 14 (genes listed for only part of it)
Step 1: GTP => 2,5-Diamino-6-(5-phospho-D-ribosylamino)pyrimidin-4(3H)-one. GTP + 4 H2O <=> Formate + 2,5-Diamino-6-(5-phospho-D-ribosylamino)pyrimidin-4(3H)-one + 2 Orthophosphate (R00425, EC 3.5.4.25). Catalysed by GTP cyclohydrolase II: BBH88_01470.
Step 2: 2,5-Diamino-6-(5-phospho-D-ribosylamino)pyrimidin-4(3H)-one => 5-Amino-6-(5'-phosphoribosylamino)uracil. 2,5-Diamino-6-(5-phospho-D-ribosylamino)pyrimidin-4(3H)-one + H2O <=> 5-Amino-6-(5'-phosphoribosylamino)uracil + Ammonia (R03459, EC 3.5.4.26). Catalysed by diaminohydroxyphosphoribosylaminopyrimidine deaminase / 5-amino-6-(5-phosphoribosylamino)uracil reductase: BBH88_01475.
Step 3: 5-Amino-6-(5'-phosphoribosylamino)uracil => 5-Amino-6-(5'-phospho-D-ribitylamino)uracil. 5-Amino-6-(5'-phospho-D-ribitylamino)uracil + NADP+ <=> 5-Amino-6-(5'-phosphoribosylamino)uracil + NADPH + H+ (R03458, EC 1.1.1.193). Catalysed by diaminohydroxyphosphoribosylaminopyrimidine deaminase / 5-amino-6-(5-phosphoribosylamino)uracil reductase: BBH88_01475.
Step 4: 5-Amino-6-(5'-phospho-D-ribitylamino)uracil => 5-Amino-6-(1-D-ribitylamino)uracil. 5-Amino-6-(5'-phospho-D-ribitylamino)uracil + H2O <=> 5-Amino-6-(1-D-ribitylamino)uracil + Orthophosphate (R07280, EC 3.1.3.104). Catalysed by 5-amino-6-(5-phospho-D-ribitylamino)uracil phosphatase: BBH88_08455.
Step 5: New starting compound: D-Ribulose 5-phosphate => L-3,4-Dihydroxybutan-2-one 4-phosphate. Reaction R07281. No gene is listed for this step.
Step 6: 5-Amino-6-(1-D-ribitylamino)uracil + L-3,4-Dihydroxybutan-2-one 4-phosphate => 6,7-Dimethyl-8-(D-ribityl)lumazine. 5-Amino-6-(1-D-ribitylamino)uracil + L-3,4-Dihydroxybutan-2-one 4-phosphate <=> 6,7-Dimethyl-8-(D-ribityl)lumazine + 2 H2O + Orthophosphate (R04457, EC 2.5.1.78). Catalysed by 6,7-dimethyl-8-ribityllumazine synthase: BBH88_05715.
Step 7: 6,7-Dimethyl-8-(D-ribityl)lumazine => Riboflavin. 2 6,7-Dimethyl-8-(D-ribityl)lumazine <=> Riboflavin + 5-Amino-6-(1-D-ribitylamino)uracil (R00066, EC 2.5.1.9). Catalysed by riboflavin synthase: BBH88_05705.
Step 8: Riboflavin => FMN. ATP + Riboflavin <=> ADP + FMN (R00549, EC 2.7.1.26). Catalysed by riboflavin kinase / FMN adenylyltransferase: BBH88_09705.
Step 9: FMN => FAD. ATP + FMN <=> Diphosphate + FAD (R00161, EC 2.7.7.2). Catalysed by riboflavin kinase / FMN adenylyltransferase: BBH88_09705.

Reaction sequence 15 (genes listed for only part of it)
Step 1: Malonyl-[acyl-carrier protein] => Malonyl-[acp] methyl ester. Reaction R09543. No gene is listed for this step.
Step 2: Malonyl-[acp] methyl ester => 3-Ketoglutaryl-[acp] methyl ester. Malonyl-[acp] methyl ester + Malonyl-[acyl-carrier protein] <=> 3-Ketoglutaryl-[acp] methyl ester + CO2 + Acyl-carrier protein (R10115, EC 2.3.1.179). Catalysed by 3-oxoacyl-[acyl-carrier-protein] synthase II: BBH88_08485.
Step 3: 3-Ketoglutaryl-[acp] methyl ester => 3-Hydroxyglutaryl-[acp] methyl ester. 3-Ketoglutaryl-[acp] methyl ester + NADPH + H+ <=> 3-Hydroxyglutaryl-[acp] methyl ester + NADP+ (R10116, EC 1.1.1.100). Catalysed by 3-oxoacyl-[acyl-carrier protein] reductase: BBH88_00915, BBH88_09495, BBH88_09775, BBH88_12435, BBH88_16665.
Step 4: 3-Hydroxyglutaryl-[acp] methyl ester => Enoylglutaryl-[acp] methyl ester. 3-Hydroxyglutaryl-[acp] methyl ester <=> Enoylglutaryl-[acp] methyl ester + H2O (R10117, EC 4.2.1.59). Catalysed by 3-hydroxyacyl-[acyl-carrier-protein] dehydratase: BBH88_07000.
Step 5: Enoylglutaryl-[acp] methyl ester => Glutaryl-[acp] methyl ester. Enoylglutaryl-[acp] methyl ester + NADPH + H+ <=> Glutaryl-[acp] methyl ester + NADP+ (R10118, EC 1.3.1.10). Catalysed by enoyl-[acyl-carrier protein] reductase I: BBH88_08620.
Step 6: Glutaryl-[acp] methyl ester => 3-Ketopimeloyl-[acp] methyl ester. Glutaryl-[acp] methyl ester + Malonyl-[acyl-carrier protein] <=> 3-Ketopimeloyl-[acp] methyl ester + CO2 + Acyl-carrier protein (R10119, EC 2.3.1.179). Catalysed by 3-oxoacyl-[acyl-carrier-protein] synthase II: BBH88_08485.
Step 7: 3-Ketopimeloyl-[acp] methyl ester => 3-Hydroxypimeloyl-[acp] methyl ester. 3-Ketopimeloyl-[acp] methyl ester + NADPH + H+ <=> 3-Hydroxypimeloyl-[acp] methyl ester + NADP+ (R10120, EC 1.1.1.100). Catalysed by 3-oxoacyl-[acyl-carrier protein] reductase: BBH88_00915, BBH88_09495, BBH88_09775, BBH88_12435, BBH88_16665.
Step 8: 3-Hydroxypimeloyl-[acp] methyl ester => Enoylpimeloyl-[acp] methyl ester. 3-Hydroxypimeloyl-[acp] methyl ester <=> Enoylpimeloyl-[acp] methyl ester + H2O (R10121, EC 4.2.1.59). Catalysed by 3-hydroxyacyl-[acyl-carrier-protein] dehydratase: BBH88_07000.
Step 9: Enoylpimeloyl-[acp] methyl ester => Pimeloyl-[acyl-carrier protein] methyl ester. Enoylpimeloyl-[acp] methyl ester + NADPH + H+ <=> Pimeloyl-[acyl-carrier protein] methyl ester + NADP+ (R10122, EC 1.3.1.10). Catalysed by enoyl-[acyl-carrier protein] reductase I: BBH88_08620.
Step 10: Pimeloyl-[acyl-carrier protein] methyl ester => Pimeloyl-[acyl-carrier protein]. Reaction R09725. No gene is listed for this step.

Reaction sequence 16 (genes listed for only part of it)
Step 1: Sulfur-carrier protein => Adenylyl-[sulfur-carrier protein]. Sulfur-carrier protein + ATP <=> Adenylyl-[sulfur-carrier protein] + Diphosphate (R07459, EC 2.7.7.73). Catalysed by sulfur carrier protein ThiS adenylyltransferase: BBH88_04740.
Step 2: Adenylyl-[sulfur-carrier protein] => Thiocarboxy-[sulfur-carrier protein]. [Enzyme]-S-sulfanylcysteine + Adenylyl-[sulfur-carrier protein] + Reduced acceptor <=> AMP + Thiocarboxy-[sulfur-carrier protein] + [Enzyme]-cysteine + Acceptor (R07461, EC 2.8.1.4). Catalysed by tRNA uracil 4-sulfurtransferase: BBH88_14505.
Step 3: New starting compound: Glycine => Iminoglycine. Glycine + Oxygen <=> Iminoglycine + Hydrogen peroxide (R07463, EC 1.4.3.19). Catalysed by glycine oxidase: BBH88_04725.
Step 4: 1-Deoxy-D-xylulose 5-phosphate + Iminoglycine + Thiocarboxy-[sulfur-carrier protein] => 2-[(2R,5Z)-2-Carboxy-4-methylthiazol-5(2H)-ylidene]ethyl phosphate. 1-Deoxy-D-xylulose 5-phosphate + Iminoglycine + Thiocarboxy-[sulfur-carrier protein] <=> 2-[(2R,5Z)-2-Carboxy-4-methylthiazol-5(2H)-ylidene]ethyl phosphate + Sulfur-carrier protein + 2 H2O (R10247, EC 2.8.1.10). Catalysed by thiazole synthase: BBH88_04735.
Step 5: 2-[(2R,5Z)-2-Carboxy-4-methylthiazol-5(2H)-ylidene]ethyl phosphate <=> 2-(2-Carboxy-4-methylthiazol-5-yl)ethyl phosphate (R09977, EC 5.3.99.10). Catalysed by thiazole tautomerase (transcriptional regulator TenI): BBH88_04720.
Step 6: New starting compound: Aminoimidazole ribotide => 4-Amino-2-methyl-5-(phosphooxymethyl)pyrimidine. Reaction R03472. No gene is listed for this step.
Step 7: 4-Amino-2-methyl-5-(phosphooxymethyl)pyrimidine => 4-Amino-5-hydroxymethyl-2-methylpyrimidine diphosphate. ATP + 4-Amino-2-methyl-5-(phosphooxymethyl)pyrimidine <=> ADP + 4-Amino-5-hydroxymethyl-2-methylpyrimidine diphosphate (R04509, EC 2.7.4.7). Catalysed by hydroxymethylpyrimidine/phosphomethylpyrimidine kinase: BBH88_05220.
Step 8: 4-Amino-5-hydroxymethyl-2-methylpyrimidine diphosphate + 2-(2-Carboxy-4-methylthiazol-5-yl)ethyl phosphate => Thiamin monophosphate. 4-Amino-5-hydroxymethyl-2-methylpyrimidine diphosphate + 2-(2-Carboxy-4-methylthiazol-5-yl)ethyl phosphate <=> Thiamin monophosphate + Diphosphate + CO2 (R10712, EC 2.5.1.3). Catalysed by thiamine-phosphate pyrophosphorylase: BBH88_05225.
Step 9: Thiamin monophosphate => Thiamin diphosphate. Reaction R00617. No gene is listed for this step.

Reaction sequence 17 (genes listed for only part of it)
Step 1: L-Tryptophan => L-Formylkynurenine. L-Tryptophan + Oxygen <=> L-Formylkynurenine (R00678, EC 1.13.11.11). Catalysed by tryptophan 2,3-dioxygenase: BBH88_06450.
Step 2: L-Formylkynurenine => L-Kynurenine. L-Formylkynurenine + H2O <=> Formate + L-Kynurenine (R01959, EC 3.5.1.9). Catalysed by arylformamidase: BBH88_15905.
Step 3: L-Kynurenine => 3-Hydroxy-L-kynurenine. Reaction R01960. No gene is listed for this step.
Step 4: 3-Hydroxy-L-kynurenine => 3-Hydroxyanthranilate. 3-Hydroxy-L-kynurenine + H2O <=> 3-Hydroxyanthranilate + L-Alanine (R02668, EC 3.7.1.3). Catalysed by kynureninase: BBH88_15910.
Step 5: 3-Hydroxyanthranilate => 2-Amino-3-carboxymuconate semialdehyde. Reaction R02665. No gene is listed for this step.
Step 6: 2-Amino-3-carboxymuconate semialdehyde => Quinolinate. Quinolinate + H2O <=> 2-Amino-3-carboxymuconate semialdehyde (R04293). Non-enzymatic.
Step 7: Quinolinate => Nicotinate D-ribonucleotide. Reaction R03348 (BBH88_07815), as in step 3 of reaction sequence 4.
Step 8: Nicotinate D-ribonucleotide => Deamino-NAD+. Reaction R03005 (BBH88_13600), as in step 4 of reaction sequence 4.
Step 9: Deamino-NAD+ => NAD+. Reaction R00189 (BBH88_16650), as in step 5 of reaction sequence 4.

Further reactions
  2-Methoxy-6-all-trans-polyprenyl-1,4-benzoquinol => 5-Methoxy-2-methyl-3-(all-trans-polyprenyl)benzene-1,4-diol. S-Adenosyl-L-methionine + 2-Methoxy-6-all-trans-polyprenyl-1,4-benzoquinol <=> S-Adenosyl-L-homocysteine + 5-Methoxy-2-methyl-3-(all-trans-polyprenyl)benzene-1,4-diol (R09737, EC 2.1.1.201). Catalysed by demethylmenaquinone methyltransferase / 2-methoxy-6-polyprenyl-1,4-benzoquinol methylase: BBH88_10255.
  D-Fructose 6-phosphate => D-Mannose 6-phosphate. D-Mannose 6-phosphate <=> D-Fructose 6-phosphate (R00772, EC 5.3.1.8). Catalysed by mannose-6-phosphate isomerase: BBH88_07690.
  D-Glucose 1-phosphate => UDP-glucose. UTP + D-Glucose 1-phosphate <=> Diphosphate + UDP-glucose (R00289, EC 2.7.7.9). Catalysed by UTP--glucose-1-phosphate uridylyltransferase: BBH88_07555, BBH88_07695.
  UDP-glucose => UDP-glucuronate. UDP-glucose + H2O + 2 NAD+ <=> UDP-glucuronate + 2 NADH + 2 H+ (R00286, EC 1.1.1.22). Catalysed by UDPglucose 6-dehydrogenase: BBH88_07700.
  Thiamin monophosphate => Thiamine. Thiamin monophosphate + H2O <=> Thiamine + Orthophosphate (R02135, EC 3.1.3.1). Catalysed by alkaline phosphatase: BBH88_03515.
  Thiamine => Thiamin diphosphate. ATP + Thiamine <=> AMP + Thiamin diphosphate (R00619, EC 2.7.6.2). Catalysed by thiamine pyrophosphokinase: BBH88_09445.
  L-Glutamine => Carbamoyl phosphate. 2 ATP + L-Glutamine + HCO3- + H2O <=> 2 ADP + Orthophosphate + L-Glutamate + Carbamoyl phosphate (R00575, EC 6.3.5.5). Catalysed by carbamoyl-phosphate synthase large subunit: BBH88_02770, BBH88_09310; carbamoyl-phosphate synthase small subunit: BBH88_02765, BBH88_09305.
  Carbamoyl phosphate => N-Carbamoyl-L-aspartate. Carbamoyl phosphate + L-Aspartate <=> Orthophosphate + N-Carbamoyl-L-aspartate (R01397, EC 2.1.3.2). Catalysed by aspartate carbamoyltransferase catalytic subunit: BBH88_09295.
  N-Carbamoyl-L-aspartate => (S)-Dihydroorotate. (S)-Dihydroorotate + H2O <=> N-Carbamoyl-L-aspartate (R01993, EC 3.5.2.3). Catalysed by dihydroorotase: BBH88_09300.
  (S)-Dihydroorotate => Orotate. (S)-Dihydroorotate + NAD+ <=> Orotate + H+ + NADH (R01869, EC 1.3.1.14). Catalysed by dihydroorotate dehydrogenase electron transfer subunit: BBH88_09315.
  Orotate + 5-Phospho-alpha-D-ribose 1-diphosphate => Orotidine 5'-phosphate. Orotidine 5'-phosphate + Diphosphate <=> Orotate + 5-Phospho-alpha-D-ribose 1-diphosphate (R01870, EC 2.4.2.10). Catalysed by orotate phosphoribosyltransferase: BBH88_09330.
  Orotidine 5'-phosphate => UMP. Orotidine 5'-phosphate <=> UMP + CO2 (R00965, EC 4.1.1.23). Catalysed by orotidine-5'-phosphate decarboxylase: BBH88_09325.
  3-Aminopropanal => beta-Alanine. 3-Aminopropanal + NAD+ + H2O <=> beta-Alanine + NADH + H+ (R00904, EC 1.2.1.3). Catalysed by aldehyde dehydrogenase (NAD+): BBH88_08685, BBH88_16660.
  [Lipoyl-carrier protein E2]-N6-octanoyl-L-lysine => Enzyme N6-(dihydrolipoyl)lysine. [Lipoyl-carrier protein E2]-N6-octanoyl-L-lysine + [Fe-S] cluster scaffold protein carrying a [4Fe-4S]2+ cluster + 2 S-Adenosyl-L-methionine + 2 Reduced [2Fe-2S] ferredoxin + 8 H+ <=> Enzyme N6-(dihydrolipoyl)lysine + [Fe-S] cluster scaffold protein + 2 Hydrogen sulfide + 4 Fe2+ + 2 L-Methionine + 2 5'-Deoxyadenosine + 2 Oxidized [2Fe-2S] ferredoxin (R12423, EC 2.8.1.8). Catalysed by lipoyl synthase: BBH88_15300.
  D-Ribose 5-phosphate + D-Glyceraldehyde 3-phosphate + L-Glutamine => Pyridoxal phosphate. D-Ribose 5-phosphate + D-Glyceraldehyde 3-phosphate + L-Glutamine <=> Pyridoxal phosphate + L-Glutamate + 3 H2O + Orthophosphate (R10089, EC 4.3.3.6). Catalysed by pyridoxal 5'-phosphate synthase pdxS subunit: BBH88_03015; pyridoxal 5'-phosphate synthase pdxT subunit: BBH88_03010.
  Chorismate => 4-Amino-4-deoxychorismate. Chorismate + L-Glutamine <=> 4-Amino-4-deoxychorismate + L-Glutamate (R01716, EC 2.6.1.85). Catalysed by para-aminobenzoate synthetase component II: BBH88_04200; para-aminobenzoate synthetase / 4-amino-4-deoxychorismate lyase: BBH88_04205.
  4-Amino-4-deoxychorismate => 4-Aminobenzoate. 4-Amino-4-deoxychorismate <=> 4-Aminobenzoate + Pyruvate (R05553, EC 4.1.3.38). Catalysed by para-aminobenzoate synthetase / 4-amino-4-deoxychorismate lyase: BBH88_04205.
  Phylloquinone => Phylloquinol. Phylloquinone + NADH + H+ <=> Phylloquinol + NAD+ (R03816, EC 1.6.5.2). Catalysed by NAD(P)H dehydrogenase (quinone): BBH88_11850.
  Heme => Heme O. Heme + H2O + trans,trans-Farnesyl diphosphate <=> Heme O + Diphosphate (R07411, EC 2.5.1.141). Catalysed by heme o synthase: BBH88_09045.
  GTP => 7,8-Dihydroneopterin 3'-triphosphate. GTP + H2O <=> 7,8-Dihydroneopterin 3'-triphosphate + Formate (R00424, EC 3.5.4.16). Catalysed by GTP cyclohydrolase IA: BBH88_10240; GTP cyclohydrolase IB: BBH88_04080.
  7,8-Dihydroneopterin 3'-triphosphate => 6-Pyruvoyltetrahydropterin. 7,8-Dihydroneopterin 3'-triphosphate <=> 6-Pyruvoyltetrahydropterin + Triphosphate (R04286, EC 4.2.3.12). Catalysed by 6-pyruvoyltetrahydropterin/6-carboxytetrahydropterin synthase: BBH88_14435.
  4-Methyl-5-(2-phosphooxyethyl)thiazole + 4-Amino-5-hydroxymethyl-2-methylpyrimidine diphosphate => Thiamin monophosphate. 4-Amino-5-hydroxymethyl-2-methylpyrimidine diphosphate + 4-Methyl-5-(2-phosphooxyethyl)thiazole <=> Diphosphate + Thiamin monophosphate (R03223, EC 2.5.1.3). Catalysed by thiamine-phosphate pyrophosphorylase: BBH88_05225.
  Menaquinone => Menaquinol. Menaquinone + H+ + NADH <=> Menaquinol + NAD+ (R02964, EC 1.6.5.2). Catalysed by NAD(P)H dehydrogenase (quinone): BBH88_11850.
  NAD+ => NADP+. ATP + NAD+ <=> ADP + NADP+ (R00104, EC 2.7.1.23). Catalysed by NAD+ kinase: BBH88_08600.
  Dihydrofolate <=> Folate. Dihydrofolate + NAD+ <=> Folate + NADH + H+ (R02235, EC 1.5.1.3). Catalysed by dihydrofolate reductase: BBH88_10850.
  Folate => Tetrahydrofolate. Tetrahydrofolate + 2 NAD+ <=> Folate + 2 NADH + 2 H+ (R00937, EC 1.5.1.3). Catalysed by dihydrofolate reductase: BBH88_10850.
  Tetrahydrofolate <=> THF-L-glutamate. ATP + Tetrahydrofolate + L-Glutamate <=> ADP + Orthophosphate + THF-L-glutamate (R00942, EC 6.3.2.17). Catalysed by dihydrofolate synthase / folylpolyglutamate synthase: BBH88_13970.
  Folate => Tetrahydrofolate. Tetrahydrofolate + 2 NADP+ <=> Folate + 2 NADPH + 2 H+ (R00940, EC 1.5.1.3). Catalysed by dihydrofolate reductase: BBH88_10850.
  Dihydrofolate <=> Folate. Dihydrofolate + NADP+ <=> Folate + NADPH + H+ (R02236, EC 1.5.1.3). Catalysed by dihydrofolate reductase: BBH88_10850.
  UDP-glucuronate <=> UDP-D-galacturonate (R01385, EC 5.1.3.6). Catalysed by UDP-glucuronate 4-epimerase: BBH88_07265.
  Thiamine => 5-(2-Hydroxyethyl)-4-methylthiazole + 4-Amino-5-hydroxymethyl-2-methylpyrimidine. Thiamine + H2O <=> 4-Amino-5-hydroxymethyl-2-methylpyrimidine + 5-(2-Hydroxyethyl)-4-methylthiazole + H+ (R02133, EC 3.5.99.2). Catalysed by thiaminase (transcriptional activator TenA): BBH88_05210.
  4-Amino-5-hydroxymethyl-2-methylpyrimidine => 4-Amino-2-methyl-5-(phosphooxymethyl)pyrimidine. ATP + 4-Amino-5-hydroxymethyl-2-methylpyrimidine <=> ADP + 4-Amino-2-methyl-5-(phosphooxymethyl)pyrimidine (R03471, EC 2.7.1.49). Catalysed by hydroxymethylpyrimidine/phosphomethylpyrimidine kinase: BBH88_05220.
  5-(2-Hydroxyethyl)-4-methylthiazole => 4-Methyl-5-(2-phosphooxyethyl)thiazole. ATP + 5-(2-Hydroxyethyl)-4-methylthiazole <=> ADP + 4-Methyl-5-(2-phosphooxyethyl)thiazole (R04448, EC 2.7.1.50). Catalysed by hydroxyethylthiazole kinase: BBH88_05215.
  Enzyme N6-(dihydrolipoyl)lysine <=> Enzyme N6-(lipoyl)lysine. Enzyme N6-(dihydrolipoyl)lysine + NAD+ <=> Enzyme N6-(lipoyl)lysine + NADH + H+ (R07618, EC 1.8.1.4). Catalysed by dihydrolipoyl dehydrogenase: BBH88_04350, BBH88_08955, BBH88_12935.
  Pyridoxal <=> Pyridoxal phosphate. ATP + Pyridoxal <=> ADP + Pyridoxal phosphate (R00174, EC 2.7.1.35). Catalysed by pyridoxine kinase: BBH88_06630.
  L-Methionine => S-Adenosyl-L-methionine. Orthophosphate + Diphosphate + S-Adenosyl-L-methionine <=> ATP + L-Methionine + H2O (R00177, EC 2.5.1.6). Catalysed by S-adenosylmethionine synthetase: BBH88_14915.
  Nicotinate => Nicotinate D-ribonucleotide. Nicotinate D-ribonucleotide + Diphosphate + ADP + Orthophosphate <=> Nicotinate + 5-Phospho-alpha-D-ribose 1-diphosphate + ATP + H2O + H+ (R01724, EC 6.3.4.21). Catalysed by nicotinate phosphoribosyltransferase: BBH88_16655.
  Cob(I)alamin => Cobamide coenzyme. ATP + Cob(I)alamin <=> Triphosphate + Cobamide coenzyme (R01492, EC 2.5.1.17). Catalysed by cob(I)alamin adenosyltransferase: BBH88_06770, BBH88_11935, BBH88_16195.
  Pyridoxine <=> Pyridoxine phosphate. ATP + Pyridoxine <=> ADP + Pyridoxine phosphate (R01909, EC 2.7.1.35). Catalysed by pyridoxine kinase: BBH88_06630.
  L-Cysteine => [Enzyme]-S-sulfanylcysteine. [Enzyme]-cysteine + L-Cysteine <=> [Enzyme]-S-sulfanylcysteine + L-Alanine (R07460, EC 2.8.1.7). Catalysed by cysteine desulfurase: BBH88_07825, BBH88_13700, BBH88_14510.
  Octanoic acid => [Lipoyl-carrier protein E2]-N6-octanoyl-L-lysine. ATP + Octanoic acid + Lipoyl-carrier protein E2 <=> [Lipoyl-carrier protein E2]-N6-octanoyl-L-lysine + AMP + Diphosphate (R12429, EC 6.3.1.20). Catalysed by lipoate---protein ligase: BBH88_15740.
  7,8-Dihydrobiopterin => Tetrahydrobiopterin. Tetrahydrobiopterin + NADP+ <=> 7,8-Dihydrobiopterin + NADPH + H+ (R11765, EC 1.5.1.3). Catalysed by dihydrofolate reductase: BBH88_10850.
  THF-polyglutamate <=> THF-polyglutamate. ATP + THF-polyglutamate(n) + L-Glutamate <=> ADP + Orthophosphate + THF-polyglutamate(n+1) (R04241, EC 6.3.2.17). Catalysed by dihydrofolate synthase / folylpolyglutamate synthase: BBH88_13970.

Name of this pathway: Biosynthesis of cofactors - Planococcus antarcticus
KEGG pathway pana01240

Modules complete in this genome
  Tetrahydrofolate biosynthesis, GTP => THF (M00126)
  Adenine ribonucleotide biosynthesis, IMP => ADP,ATP (M00049)
  Pyrimidine ribonucleotide biosynthesis, UMP => UDP/UTP,CDP/CTP (M00052)
  C1-unit interconversion, prokaryotes (M00140)
  NAD biosynthesis, aspartate => quinolinate => NAD (M00115)
  Menaquinone biosynthesis, chorismate (+ polyprenyl-PP) => menaquinol (M00116)
  Pantothenate biosynthesis, valine/L-aspartate => pantothenate (M00119)
  Coenzyme A biosynthesis, pantothenate => CoA (M00120)
  Lipoic acid biosynthesis, animals and bacteria, octanoyl-ACP => dihydrolipoyl-H => dihydrolipoyl-E2 (M00883)
  Molybdenum cofactor biosynthesis, GTP => molybdenum cofactor (M00880)
  Heme biosynthesis, bacteria, glutamyl-tRNA => coproporphyrin III => heme (M00926)
  Pyridoxal phosphate biosynthesis, R5P + glyceraldehyde-3P + glutamine => pyridoxal-P (M00916)
